Sphingolipid metabolism in Gardnerella vaginalis JCP8151B
Subsystem of 1261068.4 (emmamglass/bacterialvaginosis_interactions), a genome-scale metabolic model of Gardnerella vaginalis JCP8151B. It holds 6 reactions and 5 genes.
The model file names no subsystems; reactions are grouped by the subsystem or pathway that their identifiers have in BiGG, VMH, KEGG or MetaCyc, so a group may be only a fragment of its pathway.
The model names genes by KEGG entries, such as vir:X953_15095. These are probably homologs, not this organism's own genes.

1. Sulfatide sulfohydrolase, EC 3.1.6.1, 3.1.6.8
   Sulfatide + H2O ⇌ Sulfate + H+ + Cerebroside  (cytosol)
   Genes: vir:X953_15095

2. Acylneuraminyl hydrolase, EC 3.2.1.18
   Cerebroside + 5-acetamido-3,5-dideoxy-D-glycero-beta-D-galacto-non-2-ulopyranosonate ⇌ GM4 + H2O  (cytosol)
   Genes: bbp:BBPR_1794 or bbi:BBIF_1734 or gvh:HMPREF9231_0063

3. R06099, EC 3.2.1.23
   LacCer + H2O ⇌ alpha-D-Galactose + Glucocerebroside  (cytosol)
   Genes: lrs:PX52LOC_03356

4. D-3-Oxosphinganine Reductase, EC 1.1.1.102
   Sphinganine + NADP ⇌ 3-Dehydrosphinganine + NADPH + H+  (cytosol)

5. Palmitoyl-CoA:L-serine C-palmitoyltransferase (decarboxylating), EC 2.3.1.50
   L-Serine + H+ + Palmitoyl-CoA ⇌ 3-Dehydrosphinganine + CoA + CO2  (cytosol)

6. ATP:sphinganine 1-phosphotransferase, EC 2.7.1.91
   Sphinganine + ATP ⇌ Sphinganine 1-phosphate + ADP + H+  (cytosol)